Cardiolipin Biosynthesis CL(a-13:0/18:2(9Z,11Z)/a-15:0/18:2(9Z,11Z))[rac] (SMP0351640)

Organism: Homo sapiens
Category: Metabolite Pathway / Metabolic

Summary:
Cardiolipin (CL) is an important component of the inner mitochondrial membrane where it constitutes about 20% of the total lipid composition. It is essential for the optimal function of numerous enzymes that are involved in mitochondrial energy metabolism (Wikipedia). Cardiolipin biosynthesis occurs mainly in the mitochondria, but there also exists an alternative synthesis route for CDP-diacylglycerol that takes place in the endoplasmic reticulum. This second route may supplement this pathway. All membrane-localized enzymes are coloured dark green in the image. First, dihydroxyacetone phosphate (or glycerone phosphate) from glycolysis is used by the cytosolic enzyme glycerol-3-phosphate dehydrogenase [NAD(+)] to synthesize sn-glycerol 3-phosphate. Second, the mitochondrial outer membrane enzyme glycerol-3-phosphate acyltransferase esterifies an acyl-group to the sn-1 position of sn-glycerol 3-phosphate to form 1-acyl-sn-glycerol 3-phosphate (lysophosphatidic acid or LPA). Third, the enzyme 1-acyl-sn-glycerol-3-phosphate acyltransferase converts LPA into phosphatidic acid (PA or 1,2-diacyl-sn-glycerol 3-phosphate) by esterifying an acyl-group to the sn-2 position of the glycerol backbone. PA is then transferred to the inner mitochondrial membrane to continue cardiolipin synthesis. Fourth, magnesium-dependent phosphatidate cytidylyltransferase catalyzes the conversion of PA into CDP-diacylglycerol. Fifth, CDP-diacylglycerol--glycerol-3-phosphate 3-phosphatidyltransferase synthesizes phosphatidylglycerophosphate (PGP). Sixth, phosphatidylglycerophosphatase and protein-tyrosine phosphatase dephosphorylates PGP to form phosphatidylglycerol (PG). Last, cardiolipin synthase catalyzes the synthesis of cardiolipin by transferring a phosphatidyl group from a second CDP-diacylglycerol to PG. It requires a divalent metal cation cofactor.

Reactions among these elements:
1. Dihydroxyacetone phosphate + NADH => Glycerol 3-phosphate + NAD; enzyme: Glycerol-3-phosphate dehydrogenase [NAD(+)], cytoplasmic (GPD1)
2. Anteisotridecanoyl-CoA + Glycerol 3-phosphate => Coenzyme A + LysoPA(a-13:0/0:0); enzyme: Glycerol-3-phosphate acyltransferase (GPAM)
3. LysoPA(a-13:0/0:0) + (9Z,11Z)-Octadecadienoyl-CoA => PA(a-13:0/18:2(9Z,11Z)) + Coenzyme A; enzyme: 1-Acyl-sn-glycerol-3-phosphate acyltransferase epsilon (AGPAT5)
4. Cytidine triphosphate + PA(a-13:0/18:2(9Z,11Z)) => Pyrophosphate + CDP-DG(a-13:0/18:2(9Z,11Z)); enzyme: Phosphatidate cytidylyltransferase 2 (CDS2)
5. CDP-DG(a-13:0/18:2(9Z,11Z)) + Glycerol 3-phosphate => PGP(a-13:0/18:2(9Z,11Z)) + Cytidine monophosphate; enzyme: CDP-diacylglycerol--glycerol-3-phosphate 3-phosphatidyltransferase, mitochondrial (PGS1)

Proteins:
Glycerol-3-phosphate dehydrogenase [NAD(+)], cytoplasmic (GPD1, P21695); 1-Acyl-sn-glycerol-3-phosphate acyltransferase epsilon (AGPAT5, Q9NUQ2); Phosphatidate cytidylyltransferase 2 (CDS2, O95674); CDP-diacylglycerol--glycerol-3-phosphate 3-phosphatidyltransferase, mitochondrial (PGS1, Q32NB8); Phosphatidylglycerophosphatase and protein-tyrosine phosphatase 1 (PTPMT1, Q8WUK0); Cardiolipin synthase (CRLS1, Q9UJA2); Glycerol-3-phosphate acyltransferase

Genes in the diagram:
GPAM

Metabolites:
(9Z,11Z)-Octadecadienoyl-CoA; Anteisotridecanoyl-CoA; CDP-DG(a-13:0/18:2(9Z,11Z)); CDP-DG(a-15:0/18:2(9Z,11Z)); Coenzyme A; Cytidine monophosphate; Cytidine triphosphate; Dihydroxyacetone phosphate; Glycerol 3-phosphate; Hydrogen Ion; LysoPA(a-13:0/0:0); NAD; NADH; PA(a-13:0/18:2(9Z,11Z)); PG(16:0/16:0); PGP(a-13:0/18:2(9Z,11Z)); Phosphate; Pyrophosphate; Water

References:
PMID 16678169, PMID 21173190, PMID 22409430, PMID 18238778, PMID 24549054, PMID 7772607, PMID 14702039, PMID 17974005